Cardiolipin Biosynthesis CL(10:0/14:1(11Z)/18:1(11Z)/28:1(11Z)) (PW004406)

Organism: Saccharomyces cerevisiae S288C
Source: YMDB

Reactions of these enzymes among the pathway's metabolites
1. PA(10:0/14:1(11Z)) + Hydrogen Ion + Cytidine triphosphate => Pyrophosphate + CDP-DG(10:0/14:1(11Z)); enzyme: Phosphatidate cytidylyltransferase (CDS1), Phosphatidate cytidylyltransferase, mitochondrial (TAM41)
2. CDP-DG(10:0/14:1(11Z)) + Glycerol 3-phosphate => PGP(16:0/16:0) + Hydrogen Ion + Cytidine monophosphate; enzyme: CDP-diacylglycerol--glycerol-3-phosphate 3-phosphatidyltransferase (PGS1)
3. PGP(16:0/16:0) + water => phosphate + PG(16:0/16:0); enzyme: Phosphatidylglycerophosphatase GEP4, mitochondrial (GEP4)
4. PG(16:0/16:0) + CDP-DG(18:1(11Z)/28:1(11Z)) => Cytidine monophosphate + Hydrogen Ion + CL(10:0/14:1(11Z)/18:1(11Z)/28:1(11Z)); enzyme: Cardiolipin synthase (CRD1)
5. CL(10:0/14:1(11Z)/18:1(11Z)/28:1(11Z)) => 1-MLCL(0:0/16:0/16:0/16:0); enzyme: Cld1p (N1P9W4)
6. 2-MLCL(16:0/16:0/16:0/0:0) => CL(10:0/14:1(11Z)/18:1(11Z)/28:1(11Z)); enzyme: Taz1p (N1NWI7)

Proteins
Probable 1-acyl-sn-glycerol-3-phosphate acyltransferase (SLC1, YDL052C, P33333); Glycerol-3-phosphate O-acyltransferase 1 (GPT1, YBL011W, P32784); Glycerol-3-phosphate O-acyltransferase 2 (GPT2, YKR067W, P36148); Lysophospholipid acyltransferase (ALE1, YOR175C, Q08548); CDP-diacylglycerol--glycerol-3-phosphate 3-phosphatidyltransferase (PGS1, YCL004W, P25578); Phosphatidate cytidylyltransferase (CDS1, YBR029C, P38221); Cardiolipin synthase (CRD1, YDL142C, Q07560); Lipase 5 (TGL5, YOR081C, Q12043); Lipase 4 (TGL4, YKR089C, P36165); Phosphatidylglycerophosphatase GEP4, mitochondrial (GEP4, YHR100C, P38812); Taz1p (N1NWI7); Cld1p (N1P9W4); Mitochondrial distribution and morphology protein 35 (MDM35, YKL053C-A, O60200); Mitochondrial distribution and morphology protein 10 (MDM10, YAL010C, P18409); Maintenance of mitochondrial morphology protein 1 (MMM1, YLL006W, P41800); Mitochondrial distribution and morphology protein 34 (MDM34, YGL219C, P53083); Phosphatidate cytidylyltransferase, mitochondrial (TAM41, YGR046W, P53230); Protein UPS1, mitochondrial (UPS1, YLR193C, Q05776); Lysophosphatidic acid:oleoyl-CoA acyltransferase 1 (LOA1, YPR139C, Q06508); Mitochondrial distribution and morphology protein 12 (MDM12, YOL009C, Q92328)

Metabolites
Coenzyme A; Glycerol 3-phosphate; Pyrophosphate; LPA(16:0/0:0); Cytidine triphosphate; Palmityl-CoA; Dihydroxyacetone phosphate; Cytidine monophosphate; NADPH; NADP; hexadec-2-enoyl-CoA; palmitoyl-CoA; hydron; water; phosphate; PA(16:0/16:1(9Z)); CL(10:0/14:1(11Z)/18:1(11Z)/28:1(11Z)); 1-MLCL(0:0/16:0/16:0/16:0); 2-MLCL(16:0/16:0/16:0/0:0); CDP-DG(10:0/14:1(11Z)); CDP-DG(18:1(11Z)/28:1(11Z)); PA(10:0/14:1(11Z)); PGP(16:0/16:0); PG(16:0/16:0); Glycerone phosphate